Vitamin B6 metabolism in Enterobacter mori 800721 17
Subsystem of AGORA2 Enterobacter mori 800721 17, a genome-scale metabolic model of Enterobacter mori 800721 17, version 2.01. It holds 13 reactions and 13 genes.

reaction | equation | compartment | EC | gene rule | PMID
E4PD: Erythrose 4-phosphate dehydrogenase | D-Erythrose 4-phosphate + Water + Nicotinamide adenine dinucleotide ⇌ 4-Phospho-D-erythronate + 2 proton + Nicotinamide adenine dinucleotide - reduced | cytosol | 1.2.1.72 | (CA284_RS11315 or CA284_RS24055 or CA284_RS09355) or CA284_RS17650 | -
PERD: Erythronate 4-phosphate (4per) dehydrogenase | 4-Phospho-D-erythronate + Nicotinamide adenine dinucleotide ⇌ proton + Nicotinamide adenine dinucleotide - reduced + 2-Oxo-3-hydroxy-4-phosphobutanoate | cytosol | 1.1.1.290 | CA284_RS01555 | -
OHPBAT: O-Phospho-4-hydroxy-L-threonine:2-oxoglutarate aminotransferase | L-glutamate + 2-Oxo-3-hydroxy-4-phosphobutanoate ⇌ 2-Oxoglutarate + O-Phospho-4-hydroxy-L-threonine | cytosol | 2.6.1.52 | CA284_RS05550 | -
4HTHRS: 4-Hydroxy-L-threonine synthase | Water + O-Phospho-4-hydroxy-L-threonine → 4-Hydroxy-L-threonine + hydrogenphosphate | cytosol | 4.2.3.1 | CA284_RS12670 | -
PHTHRDH: NAD-dependent threonine 4-phosphate dehydrogenase | Nicotinamide adenine dinucleotide + O-Phospho-4-hydroxy-L-threonine ⇌ 2-Amino-3-oxo-4-phosphonooxybutyrate + proton + Nicotinamide adenine dinucleotide - reduced | cytosol | 1.1.1.262 | CA284_RS06770 or CA284_RS12505 | -
PDX5PSYN: pyridoxine 5-phosphate synthase | 3-Amino-2-oxopropyl phosphate + 1-deoxy-D-xylulose 5-phosphate → 2 Water + proton + Pyridoxine 5-phosphate + hydrogenphosphate | cytosol | 2.6.99.2 | CA284_RS06115 | -
PDX5PO: Pyridoxine 5-Phosphate Oxidase | O2 + Pyridoxine 5-phosphate → Hydrogen peroxide + Pyridoxal 5-phosphate | cytosol | 1.4.3.5 | CA284_RS14860 | -
PDX5PO2: pyridoxine 5-phosphate oxidase (anaerboic | Nicotinamide adenine dinucleotide + Pyridoxine 5-phosphate → proton + Nicotinamide adenine dinucleotide - reduced + Pyridoxal 5-phosphate | cytosol | 1.4.3.5 | - | -
PLPS: Pyridoxine biosynthesis glutamine amidotransferase | Glyceraldehyde 3-phosphate + L-glutamine + D-ribulose 5-phosphate(2-) → L-glutamate + 3 Water + proton + hydrogenphosphate + Pyridoxal 5-phosphate | cytosol | 2.4.2.- | - | -
PYDAMK: Pyridoxamine Kinase | ATP + Pyridoxamine → ADP + proton + Pyridoxamine 5-phosphate | cytosol | 2.7.1.35 | CA284_RS14870 or CA284_RS01275 | -
PYAM5POr: Pyridoxamine 5-Phosphate Oxidase | Water + O2 + Pyridoxamine 5-phosphate → Hydrogen peroxide + Ammonium + Pyridoxal 5-phosphate | cytosol | 1.4.3.5 | CA284_RS14860 | -
PYDXK: Pyridoxal Kinase | ATP + Pyridoxal → ADP + proton + Pyridoxal 5-phosphate | cytosol | 2.7.1.35 | CA284_RS01275 or CA284_RS14870 | -
PYDXNK: Pyridoxine Kinase | ATP + Pyridoxine → ADP + proton + Pyridoxine 5-phosphate | cytosol | 2.7.1.35 | CA284_RS01275 or CA284_RS14870 | -